output_pathwaytools_HS (PaulineGHG/aucomana): 4-amino-2-methyl-5-diphosphomethylpyrimidine biosynthesis II
Organism: an organism or community that the file does not name
5 reactions and 5 genes.

- ATP + pyridoxine => H+ + ADP + pyridoxine 5'-phosphate in the cytosol. pyridoxal kinase, encoded by (CP000802_1_1704) or (CP000802_1_2542).
- dioxygen + pyridoxine 5'-phosphate => hydrogen peroxide + pyridoxal 5'-phosphate in the cytosol. pyridoxamine 5'-phosphate oxidase, encoded by CP000802_1_1706.
- 5-phospho-β-D-ribosylamine + L-glutamate + diphosphate <=> 5-phospho-α-D-ribose 1-diphosphate + L-glutamine + H2O in the cytosol. amidophosphoribosyltransferase, encoded by CP000802_1_2452.
- pyridoxal + ATP => pyridoxal 5'-phosphate + H+ + ADP in the cytosol. pyridoxal kinase, encoded by (CP000802_1_1704) or (CP000802_1_2542).
- 4-amino-2-methyl-5-(phosphooxymethyl)pyrimidine + ATP => 4-amino-2-methyl-5-(diphosphooxymethyl)pyrimidine + ADP in the cytosol. phosphomethylpyrimidine kinase, encoded by CP000802_1_2229.